One subsystem of blankName (saracardoso/Metabolic_Models), a genome-scale metabolic model of Homo sapiens: 29 reactions and 29 genes.

1. MAR04351, EC 5.3.1.6
   ribose-5-phosphate ⇌ ribulose-5-phosphate  (endoplasmic reticulum)
   Genes: RPIA
   Evidence: PMID 14690456, 14988808, 15234337, 2843500

2. MAR04354, EC 5.4.2.2, 5.4.2.7
   ribose-1-phosphate → ribose-5-phosphate  (cytosol)
   Genes: PGM1 or PGM2
   Evidence: PMID 14953458, 3023765, 5769188, 8050998 Closed in the default model.

3. MAR04052, EC 2.7.6.1
   ATP + ribose-5-phosphate → AMP + H+ + PRPP  (cytosol)
   Genes: PRPS2 or PRPS1 or PRPS1L1
   Evidence: PMID 11101685, 7572345 Closed in the default model.

4. MAR04350, EC 2.7.1.15
   ADP + H+ + ribose-5-phosphate ⇌ ATP + ribose  (cytosol)
   Genes: BABAM2 or RBKS
   Evidence: PMID 13295274, 17618002

5. MAR04841, EC 1.2.1.5
   H+ + NADH + ribose ⇌ NAD+ + ribitol  (cytosol)
   Genes: ALDH3B1 or ALDH3A1 or ALDH3B2 or ALDH1A3
   Evidence: PMID 15234337

6. MAR04352, EC 5.3.1.6
   ribose-5-phosphate ⇌ ribulose-5-phosphate  (cytosol)
   Genes: RPIA
   Evidence: PMID 14690456, 14988808, 15234337, 2843500

7. Ribulose 5-Phosphate 3-Epimerase, EC 5.1.3.1
   2 ribulose-5-phosphate ⇌ 2 D-xylulose-5-phosphate  (cytosol)
   Genes: RPE
   Evidence: PMID 4382012, 13575411

8. MAR04404, EC 2.2.1.1
   D-xylulose-5-phosphate + erythrose-4-phosphate ⇌ fructose-6-phosphate + GAP  (cytosol)
   Genes: TKTL1 or TKTL2 or TKT
   Evidence: PMID 234468, 2495942, 2843500, 3089282, 5141430, 7115375, 7154948, 9924800

9. MAR04565, EC 2.2.1.2
   GAP + sedoheptulose-7-phosphate ⇌ erythrose-4-phosphate + fructose-6-phosphate  (cytosol)
   Genes: TALDO1
   Evidence: PMID 8549825

10. MAR04501, EC 2.2.1.1
   D-xylulose-5-phosphate + ribose-5-phosphate ⇌ GAP + sedoheptulose-7-phosphate  (cytosol)
   Genes: TKTL1 or TKTL2 or TKT
   Evidence: PMID 13385248, 2495942

11. MAR04477, EC 5.1.3.1
   D-xylulose-5-phosphate → ribulose-5-phosphate  (cytosol)
   Genes: RPE or RPEL1
   Evidence: PMID 15234337, 234468, 2843500 Closed in the default model.

12. MAR04567, EC 2.7.1.11
   ADP + H+ + sedoheptulose-1,7-bisphosphate → ATP + sedoheptulose-7-phosphate  (cytosol)
   Genes: PFKP or PFKL or PFKM
   Evidence: PMID 4084320, 4272358 Closed in the default model.

13. MAR04568, EC 2.7.1.11
   H+ + sedoheptulose-1,7-bisphosphate + UDP → sedoheptulose-7-phosphate + UTP  (cytosol)
   Genes: PFKP or PFKL or PFKM
   Evidence: PMID 11945275 Closed in the default model.

14. MAR04710, EC 5.4.2.7
   2-deoxy-D-ribose-1-phosphate → 2-deoxy-D-ribose-5-phosphate  (cytosol)
   Genes: PGM2 or ST20
   Evidence: PMID 3023765 Closed in the default model.

15. MAR04398, EC 4.1.2.4
   2-deoxy-D-ribose-5-phosphate → acetaldehyde + GAP  (cytosol)
   Genes: DERA
   Evidence: PMID 4989681, 9226884 Closed in the default model.

16. MAR08074, EC 2.7.1.15
   ATP + deoxyribose → 2-deoxy-D-ribose-5-phosphate + ADP + H+  (cytosol)
   Genes: BABAM2 or RBKS Closed in the default model.

17. L-Arabinitol 4-Dehydrogenase, EC 3.1.1.4
   NAD+ + D-Arabitol ⇌ H+ + L-xylulose + NADH  (cytosol)
   Evidence: PMID 16435225

18. Hydrolysis of Glycylphenylalanine
   H2O + Glycyl-Phenylalanine → glycine + phenylalanine  (cytosol) Closed in the default model.

19. MAR04304, EC 1.1.1.49
   glucose-6-phosphate + NADP+ → glucono-1,5-lactone-6-phosphate + H+ + NADPH  (endoplasmic reticulum)
   Genes: G6PD
   Evidence: PMID 15774558, 16756494, 2753047, 4169027

20. MAR04623, EC 3.1.1.31
   glucono-1,5-lactone-6-phosphate + H2O → 6-phospho-D-gluconate + H+  (endoplasmic reticulum)
   Genes: H6PD or PGLS
   Evidence: PMID 3858849, 3932573, 6852020, 971315

21. MAR04473, EC 1.1.1.44
   6-phospho-D-gluconate + NADP+ → CO2 + NADPH + ribulose-5-phosphate  (endoplasmic reticulum)
   Genes: PGD
   Evidence: PMID 12398160, 1504088, 15558954, 16756494, 2753047, 3943305, 6212636, 7194116, 7225115, 7623792

22. MAR08653, EC 3.1.1.31
   glucono-1,5-lactone-6-phosphate + H+ + NADH → glucose-6-phosphate + NAD+  (endoplasmic reticulum)
   Genes: H6PD or PGLS Closed in the default model.

23. MAR04306, EC 1.1.1.49
   glucono-1,5-lactone-6-phosphate + H+ + NADPH → glucose-6-phosphate + NADP+  (cytosol)
   Genes: G6PD
   Evidence: PMID 15774558, 16756494, 2753047, 4169027 Closed in the default model.

24. Glucose 6-Phosphate Dehydrogenase
   3 glucose-6-phosphate + 3 NADP+ → 3 glucono-1,5-lactone-6-phosphate + 3 H+ + 3 NADPH  (cytosol)
   Genes: G6PD
   Evidence: PMID 4382012, 13575411

25. MAR04625, EC 3.1.1.31
   glucono-1,5-lactone-6-phosphate + H2O → 6-phospho-D-gluconate + H+  (cytosol)
   Genes: H6PD or PGLS
   Evidence: PMID 3858849, 3932573, 6852020, 971315 Closed in the default model.

26. MAR04474, EC 1.1.1.44
   6-phospho-D-gluconate + NADP+ → CO2 + NADPH + ribulose-5-phosphate  (cytosol)
   Genes: PGD
   Evidence: PMID 12398160, 1504088, 15558954, 16756494, 2753047, 3943305, 6212636, 7194116, 7225115, 7623792 Closed in the default model.

27. MAR04476, EC 2.3.1.57
   6-phospho-D-gluconate + ADP + H+ ⇌ ATP + D-gluconic acid  (cytosol)
   Genes: SAT1 or SAT2
   Evidence: PMID 10978316

28. Phosphogluconate Dehydrogenase, EC 1.1.1.44
   3 6-phospho-D-gluconate + 3 NADP+ → 3 CO2 + 3 NADPH + 3 ribulose-5-phosphate  (cytosol)
   Genes: PGD
   Evidence: PMID 4382012, 13575411

29. 6-Phosphogluconolactonase, EC 3.1.1.31
   3 glucono-1,5-lactone-6-phosphate + 3 H2O → 3 6-phospho-D-gluconate + 3 H+  (cytosol)
   Genes: PGLS
   Evidence: PMID 4382012, 13575411

Genes: PRPS2, PRPS1, PRPS1L1, G6PD, BABAM2, RBKS, RPIA, PGM1, PGM2, DERA, TKTL1, TKTL2, TKT, PGD, SAT1, SAT2, RPE, RPEL1, TALDO1, PFKP, PFKL, PFKM, H6PD, PGLS, ST20, ALDH3B1, ALDH3A1, ALDH3B2, ALDH1A3

Subsystem: Pentose phosphate pathway